One subsystem of iNF517_reducedFVA_splitted (gabrieletaz/MINN), a genome-scale metabolic model of an organism or community that the file does not name: 51 reactions and 16 genes.
The model file names no subsystems; reactions are grouped by the subsystem or pathway that their identifiers have in BiGG, VMH, KEGG or MetaCyc, so a group may be only a fragment of its pathway.

1. 2 hydroxy 3 methylbutanoate transport
   2 hydroxy 3 methyl butanoate [cytosol] + H+ [cytosol] -> 2 hydroxy 3 methyl butanoate [extracellular space] + H+ [extracellular space]

2. 2 hydroxy 3 methylpentanoate transport
   2 hydroxy 3 methyl pentanoate [cytosol] + H+ [cytosol] -> 2 hydroxy 3 methyl pentanoate [extracellular space] + H+ [extracellular space]

3. Glycine reversible transport via proton symport
   Glycine [extracellular space] + H+ [extracellular space] -> Glycine [cytosol] + H+ [cytosol]

4. L-glutamate transport via ABC system, EC 3.6.3.21
   ATP [cytosol] + L-Glutamate [extracellular space] + H2O [cytosol] -> ADP [cytosol] + L-Glutamate [cytosol] + H+ [cytosol] + Phosphate [cytosol]
   Genes: LLMG_RS09920 and glnQ [LLMG_RS09915]

5. Phosphate transport via ABC system, EC 3.6.3.27
   ATP [cytosol] + H2O [cytosol] + Phosphate [extracellular space] -> ADP [cytosol] + H+ [cytosol] + 2 Phosphate [cytosol]
   Genes: LLMG_RS09490 and LLMG_RS09495 and LLMG_RS09500 and LLMG_RS09505 and LLMG_RS09510 and LLMG_RS09515

6. Thiamine transport via ABC system
   ATP [cytosol] + H2O [cytosol] + Thiamin [extracellular space] -> ADP [cytosol] + H+ [cytosol] + Phosphate [cytosol] + Thiamin [cytosol]

7. Uracil transport in via proton symport
   H+ [extracellular space] + Uracil [extracellular space] -> H+ [cytosol] + Uracil [cytosol]
   Genes: LLMG_RS04555

8. D-glucose transport via PEP:Pyr PTS
   D-Glucose [extracellular space] + Phosphoenolpyruvate [cytosol] -> D-Glucose 6-phosphate [cytosol] + Pyruvate [cytosol]
   Genes: (LLMG_RS03760 or LLMG_RS03765 or LLMG_RS03755) and LLMG_RS00670 and LLMG_RS00675

9. ATP synthase three protons for one ATP
   ADP [cytosol] + 3 H+ [extracellular space] + Phosphate [cytosol] -> ATP [cytosol] + H2O [cytosol] + 2 H+ [cytosol]

10. ATP synthase three protons for one ATP
   ATP [cytosol] + H2O [cytosol] + 2 H+ [cytosol] -> ADP [cytosol] + 3 H+ [extracellular space] + Phosphate [cytosol]

11. L 2 hydroxycaproate transport
   L 2 hydroxyisocaproate [cytosol] + H+ [cytosol] -> L 2 hydroxyisocaproate [extracellular space] + H+ [extracellular space]

12. L 2 hydroxycaproate transport
   L 2 hydroxyisocaproate [extracellular space] + H+ [extracellular space] -> L 2 hydroxyisocaproate [cytosol] + H+ [cytosol]

13. L 2 hydroxycaproate transport
   L 2 hydroxyisocaproate [cytosol] + H+ [cytosol] -> L 2 hydroxyisocaproate [extracellular space] + H+ [extracellular space]

14. L-proline transport via ABC system
   ATP [cytosol] + H2O [cytosol] + L-Proline [extracellular space] -> ADP [cytosol] + H+ [cytosol] + Phosphate [cytosol] + L-Proline [cytosol]
   Genes: LLMG_RS05325 and LLMG_RS05330

15. L proline transport out via proton antiport
   H+ [extracellular space] + L-Proline [cytosol] -> H+ [cytosol] + L-Proline [extracellular space]

16. R acetoin diffusion
   R Acetoin [extracellular space] -> R Acetoin [cytosol]

17. R acetoin diffusion
   R Acetoin [cytosol] -> R Acetoin [extracellular space]

18. R R  butanediol transport
   R R 2 3 Butanediol [cytosol] -> R R 2 3 Butanediol [extracellular space]

19. R R  butanediol transport
   R R 2 3 Butanediol [extracellular space] -> R R 2 3 Butanediol [cytosol]

20. Methanethiol diffusion
   Methanethiol [extracellular space] -> Methanethiol [cytosol]

21. Methanethiol diffusion
   Methanethiol [cytosol] -> Methanethiol [extracellular space]

22. Dihydroxyacetone transport via facilitated diffusion
   Dihydroxyacetone [extracellular space] -> Dihydroxyacetone [cytosol]

23. Dihydroxyacetone transport via facilitated diffusion
   Dihydroxyacetone [cytosol] -> Dihydroxyacetone [extracellular space]

24. Diacetyl diffusion
   Diacetyl [cytosol] -> Diacetyl [extracellular space]

25. Diacetyl diffusion
   Diacetyl [extracellular space] -> Diacetyl [cytosol]

26. D-alanine transport via proton symport
   D-Alanine [extracellular space] + H+ [extracellular space] -> D-Alanine [cytosol] + H+ [cytosol]

27. D-alanine transport via proton symport
   D-Alanine [cytosol] + H+ [cytosol] -> D-Alanine [extracellular space] + H+ [extracellular space]

28. Folate transport via proton simport
   Folate [extracellular space] + H+ [extracellular space] -> Folate [cytosol] + H+ [cytosol]

29. Folate transport via proton simport
   Folate [cytosol] + H+ [cytosol] -> Folate [extracellular space] + H+ [extracellular space]

30. Formate transport in via proton symport
   Formate [extracellular space] + H+ [extracellular space] -> Formate [cytosol] + H+ [cytosol]

31. Formate transport in via proton symport
   Formate [cytosol] + H+ [cytosol] -> Formate [extracellular space] + H+ [extracellular space]

32. H2s transport (diffusion)
   Hydrogen sulfide [cytosol] -> Hydrogen sulfide [extracellular space]

33. H2s transport (diffusion)
   Hydrogen sulfide [extracellular space] -> Hydrogen sulfide [cytosol]

34. Inosine transport in via proton symport
   H+ [extracellular space] + Inosine [extracellular space] -> H+ [cytosol] + Inosine [cytosol]

35. Inosine transport in via proton symport
   H+ [cytosol] + Inosine [cytosol] -> H+ [extracellular space] + Inosine [extracellular space]

36. L isoleucine reversible transport via proton symport
   H+ [extracellular space] + L-Isoleucine [extracellular space] -> H+ [cytosol] + L-Isoleucine [cytosol]

37. L isoleucine reversible transport via proton symport
   H+ [cytosol] + L-Isoleucine [cytosol] -> H+ [extracellular space] + L-Isoleucine [extracellular space]

38. L leucine reversible transport via proton symport
   H+ [extracellular space] + L-Leucine [extracellular space] -> H+ [cytosol] + L-Leucine [cytosol]

39. L leucine reversible transport via proton symport
   H+ [cytosol] + L-Leucine [cytosol] -> H+ [extracellular space] + L-Leucine [extracellular space]

40. Phenylethylalcohol transport
   Phenylethyl alcohol [cytosol] -> Phenylethyl alcohol [extracellular space]

41. Phenylethylalcohol transport
   Phenylethyl alcohol [extracellular space] -> Phenylethyl alcohol [cytosol]

42. L phenylalanine reversible transport via proton symport
   H+ [extracellular space] + L-Phenylalanine [extracellular space] -> H+ [cytosol] + L-Phenylalanine [cytosol]

43. L phenylalanine reversible transport via proton symport
   H+ [cytosol] + L-Phenylalanine [cytosol] -> H+ [extracellular space] + L-Phenylalanine [extracellular space]

44. L serine reversible transport via proton symport
   H+ [extracellular space] + L-Serine [extracellular space] -> H+ [cytosol] + L-Serine [cytosol]

45. L serine reversible transport via proton symport
   H+ [cytosol] + L-Serine [cytosol] -> H+ [extracellular space] + L-Serine [extracellular space]

46. L threonine reversible transport via proton symport
   H+ [extracellular space] + L-Threonine [extracellular space] -> H+ [cytosol] + L-Threonine [cytosol]

47. L threonine reversible transport via proton symport
   H+ [cytosol] + L-Threonine [cytosol] -> H+ [extracellular space] + L-Threonine [extracellular space]

48. L tyrosine reversible transport via proton symport
   H+ [extracellular space] + L-Tyrosine [extracellular space] -> H+ [cytosol] + L-Tyrosine [cytosol]

49. L tyrosine reversible transport via proton symport
   H+ [cytosol] + L-Tyrosine [cytosol] -> H+ [extracellular space] + L-Tyrosine [extracellular space]

50. L valine reversible transport via proton symport
   H+ [extracellular space] + L-Valine [extracellular space] -> H+ [cytosol] + L-Valine [cytosol]

51. L valine reversible transport via proton symport
   H+ [cytosol] + L-Valine [cytosol] -> H+ [extracellular space] + L-Valine [extracellular space]

Subsystem: Transport